AGORA 1.03 Prevotella ruminicola 23: Pentose and glucuronate interconversions
Organism: Prevotella ruminicola 23
14 reactions and 18 genes.

- D-ribulose 5-phosphate(2-) ⇌ D-Arabinose 5-phosphate in the cytosol. arabinose-5-phosphate isomerase (EC 5.3.1.13), encoded by (g.559.peg.2552 or g.559.peg.619) or g.559.peg.963.
- L-arabinose ⇌ L-Ribulose in the cytosol. L-arabinose isomerase (EC 5.3.1.4, 5.3.1.5), encoded by g.559.peg.2152 or g.559.peg.2264.
- D-ribose ⇌ D-ribulose in the cytosol. D ribose aldose ketose isomerase, encoded by g.559.peg.900.
- D-glucuronate ⇌ D-Fructuronate in the cytosol. glucuronate isomerase (D-glucuronate) (EC 5.3.1.12), encoded by g.559.peg.417.
- D-Mannonate + NAD+ ⇌ D-Fructuronate + H+ + NADH in the cytosol. Mannonate oxidoreductase (EC 1.1.1.57), encoded by g.559.peg.2689.
- D-Galacturonate ⇌ D-Tagaturonate in the cytosol. glucuronate isomerase (D-galacturonate) (EC 5.3.1.12), encoded by g.559.peg.417.
- D-Altronate + NAD+ ⇌ H+ + NADH + D-Tagaturonate in the cytosol. tagaturonate reductase (EC 1.1.1.58), encoded by g.559.peg.5.
- D-Mannonate → 2-Dehydro-3-deoxy-D-gluconate + H2O in the cytosol. D-mannonate hydrolyase (EC 4.2.1.8), encoded by g.559.peg.2282.
- 2-Dehydro-3-deoxy-D-gluconate + ATP → 2-Dehydro-3-deoxy-D-gluconate 6-phosphate + ADP + H+ in the cytosol. 2-dehydro-3-deoxygluconokinase (EC 2.7.1.178, 2.7.1.45), encoded by 264731.4.peg.842.
- L-Ribulose 5-phosphate ⇌ L-Xylulose 5-phosphate in the cytosol. L-ribulose-5-phosphate 3-epimerase, encoded by 264731.4.peg.219.
- L-Ribulose 5-phosphate ⇌ D-xylulose 5-phosphate(2-) in the cytosol. L-ribulose-phosphate 4-epimerase (EC 5.1.3.4), encoded by g.559.peg.2242.
- ATP + L-xylulose ⇌ ADP + H+ + L-Xylulose 1-phosphate in the cytosol. Rhamnulokinase, encoded by g.559.peg.595.
- H2O + 2 NAD+ + UDPglucose ⇌ 3 H+ + 2 NADH + UDP-D-glucuronate in the cytosol. UDPglucoseNAD+ oxidoreductase, encoded by g.559.peg.151 or g.559.peg.225 or g.559.peg.2632.
- aldehydo-D-xylose ⇌ D-xylulose in the cytosol. xylose isomerase (EC 5.3.1.5), encoded by g.559.peg.74.